One subsystem of Psychrobacter_sp__S40_bc35__testmultiplegenomes_RAST_fbamodel_SEED_model (TheMEMOLab/SalmonMicrobialGenomeAtlas_SMGA), a genome-scale metabolic model of Psychrobacter sp.: 12 reactions and 12 genes.
The model file names no subsystems; reactions are grouped by the subsystem or pathway that their identifiers have in BiGG, VMH, KEGG or MetaCyc, so a group may be only a fragment of its pathway.

reaction | equation | compartment | EC | gene rule | PMID
chorismate:L-glutamine aminotransferase | L-Glutamine + Chorismate ⇌ L-Glutamate + ADC | cytosol_0 | 2.6.1.85 | Psychrobacter_sp._S40_bc35__testmultiplegenomes.RAST.CDS.2448 or Psychrobacter_sp._S40_bc35__testmultiplegenomes.RAST.CDS.575 | -
7,8-dihydropteroate:L-glutamate ligase (ADP-forming) | ATP + L-Glutamate + Dihydropteroate → ADP + Phosphate + H+ + Dihydrofolate | cytosol_0 | 6.3.2.12, 6.3.2.17 | Psychrobacter_sp._S40_bc35__testmultiplegenomes.RAST.CDS.1652 and Psychrobacter_sp._S40_bc35__testmultiplegenomes.RAST.CDS.1652 | -
4-amino-4-deoxychorismate pyruvate-lyase | ADC → Pyruvate + H+ + ABEE | cytosol_0 | 4.1.3.38 | Psychrobacter_sp._S40_bc35__testmultiplegenomes.RAST.CDS.1205 | -
2 amino 4 hydroxy 6 hydroxymethyl 7 8 dihydropteridine diphosphate 4 aminobenzoate 2 amino 4 hydroxydihydropteridine 6 methenyltransferase | ABEE + 2-Amino-4-hydroxy-6-hydroxymethyl-7-8-dihydropteridinediphosphate → PPi + H+ + Dihydropteroate | cytosol_0 | 2.5.1.15 | Psychrobacter_sp._S40_bc35__testmultiplegenomes.RAST.CDS.370 or Psychrobacter_sp._S40_bc35__testmultiplegenomes.RAST.CDS.1165 | -
2 amino 4 hydroxy 6 hydroxymethyl 7 8 dihydropteridine 4 aminobenzoate 2 amino 4 hydroxydihydropteridine 6 methenyltransferase | ABEE + 6-hydroxymethyl dihydropterin ⇌ H2O + Dihydropteroate | cytosol_0 | 2.5.1.15 | Psychrobacter_sp._S40_bc35__testmultiplegenomes.RAST.CDS.370 or Psychrobacter_sp._S40_bc35__testmultiplegenomes.RAST.CDS.1165 | -
GTP 8 9 hydrolase | H2O + GTP → Formamidopyrimidine nucleoside triphosphate | cytosol_0 | 3.5.4.16 | Psychrobacter_sp._S40_bc35__testmultiplegenomes.RAST.CDS.2468 | -
formamidopyrimidine nucleoside triphosphate amidohydrolase | H2O + Formamidopyrimidine nucleoside triphosphate ⇌ Formate + H+ + 2,5-Diaminopyrimidine nucleoside triphosphate | cytosol_0 | 3.5.4.16 | Psychrobacter_sp._S40_bc35__testmultiplegenomes.RAST.CDS.2468 | -
2 5 Diaminopyrimidine nucleoside triphosphate mutase | 2,5-Diaminopyrimidine nucleoside triphosphate ⇌ 2,5-Diamino-6-(5'-triphosphoryl-3',4'-trihydroxy-2'-oxopentyl)- amino-4-oxopyrimidine | cytosol_0 | 3.5.4.16 | Psychrobacter_sp._S40_bc35__testmultiplegenomes.RAST.CDS.2468 | -
2 Amino 4 hydroxy 6 erythro 1 2 3 trihydroxypropyl dihydropteridine triphosphate hydrolase | 2,5-Diamino-6-(5'-triphosphoryl-3',4'-trihydroxy-2'-oxopentyl)- amino-4-oxopyrimidine → H2O + 7,8-Dihydroneopterin 3'-triphosphate | cytosol_0 | 3.5.4.16 | Psychrobacter_sp._S40_bc35__testmultiplegenomes.RAST.CDS.2795 or Psychrobacter_sp._S40_bc35__testmultiplegenomes.RAST.CDS.2468 | -
2 Amino 4 hydroxy 6 erythro 1 2 3 trihydroxypropyl dihydropteridine triphosphate phosphohydrolase alkaline optimum | 3 H2O + 7,8-Dihydroneopterin 3'-triphosphate → 3 Phosphate + 3 H+ + Dihydroneopterin | cytosol_0 | 3.1.3.1 | (Psychrobacter_sp._S40_bc35__testmultiplegenomes.RAST.CDS.948 or Psychrobacter_sp._S40_bc35__testmultiplegenomes.RAST.CDS.949) or Psychrobacter_sp._S40_bc35__testmultiplegenomes.RAST.CDS.2060 | -
2 amino 4 hydroxy 6 D erythro 1 2 3 trihydroxypropyl 7 8 dihydropteridine glycolaldehyde lyase | Dihydroneopterin ⇌ Glycolaldehyde + 6-hydroxymethyl dihydropterin | cytosol_0 | 4.1.2.25 | Psychrobacter_sp._S40_bc35__testmultiplegenomes.RAST.CDS.2668 | -
ATP 2 amino 4 hydroxy 6 hydroxymethyl 7 8 dihydropteridine 6 pyrophosphotransferase | ATP + 6-hydroxymethyl dihydropterin → AMP + H+ + 2-Amino-4-hydroxy-6-hydroxymethyl-7-8-dihydropteridinediphosphate | cytosol_0 | 2.7.6.3 | Psychrobacter_sp._S40_bc35__testmultiplegenomes.RAST.CDS.1165 | -

Subsystem: Folate biosynthesis